One subsystem of AGORA2 Helicobacter pylori Hp H 21, a genome-scale metabolic model of Helicobacter pylori Hp H 21, version 2.01: 10 reactions and 1 gene.
Reactions are grouped by the subsystem they have in other AGORA2 strains.

1. Cobinamide adenyltransferase, EC 2.5.1.17
   ATP + Cobinamide + H+ <-> Adenosyl cobinamide + triphosphate(5-)  (cytoplasm)

2. Adenosyl cobinamide kinase, EC 2.7.1.156
   Adenosyl cobinamide + ATP -> Adenosyl cobinamide phosphate + ADP + H+  (cytoplasm)

3. Adenosyl cobinamide phosphate guanyltransferase, EC 2.7.1.156
   Adenosyl cobinamide phosphate + GTP + H+ -> Adenosine-GDP-cobinamide + Diphosphate  (cytoplasm)

4. Adenosylcobalamin 5-phosphate synthase, EC 3.1.3.73
   Adenosine-GDP-cobinamide + N1-(alpha-D-ribosyl)-5,6-dimethylbenzimidazole -> Adenosylcobalamin + GMP + H+  (cytoplasm)

5. Oxygen Independent coproporphyrinogen-III oxidase, EC 1.3.99.22
   2 S-Adenosyl-L-methionine + Coproporphyrinogen III -> 2 CO2 + 2 5-Deoxyadenosine + 2 L-methionine + Protoporphyrinogen IX  (cytoplasm)
   Genes: AYS33_RS03245

6. protoporphyrinogen oxidase (anaerobic), EC 1.3.3.4
   3 Fumarate + Protoporphyrinogen IX -> Protoporphyrin + 3 Succinate  (cytoplasm)

7. alpha-ribazole 5-phosphate phosphatase, EC 3.1.3.-
   N1-(5-Phospho-alpha-D-ribosyl)-5,6-dimethylbenzimidazole + H2O -> phosphate + N1-(alpha-D-ribosyl)-5,6-dimethylbenzimidazole  (cytoplasm)

8. uroporphyrinogen methyltransferase, EC 2.1.1.107
   2 S-Adenosyl-L-methionine + Uroporphyrinogen III -> 2 S-Adenosyl-L-homocysteine + dihydrosirohydrochlorin + H+  (cytoplasm)

9. sirohydrochlorin dehydrogenase (NAD), EC 1.3.1.76, 2.1.1.107
   dihydrosirohydrochlorin + NAD+ -> H+ + NADH + sirohydrochlorin  (cytoplasm)

10. sirohydrochlorin ferrochelatase, EC 2.1.1.107, 1.3.1.76, 4.99.1.4
   Fe2+ + sirohydrochlorin -> 3 H+ + Siroheme  (cytoplasm)

Subsystem: Vitamin B12 metabolism